A KEGG organism pathway
Organism: Tardibacter chloracetimidivorans (Prokaryotes > Bacteria > Alphaproteobacteria > Tardibacter) (part 1 of 7)
Derived from the reference map by orthology, which does not show that the pathway is active here.

Reaction sequence 1
Step 1: Acetyl-[acyl-carrier protein] + Malonyl-[acyl-carrier protein] <=> Acetoacetyl-[acp]. Acetyl-[acyl-carrier protein] + Malonyl-[acyl-carrier protein] <=> Acetoacetyl-[acp] + CO2 + Acyl-carrier protein (R04355, EC 2.3.1.179). Catalysed by 3-oxoacyl-[acyl-carrier-protein] synthase II: BSL82_15080.
Step 2: Acetoacetyl-[acp] <=> (3R)-3-Hydroxybutanoyl-[acyl-carrier protein]. (3R)-3-Hydroxybutanoyl-[acyl-carrier protein] + NADP+ <=> Acetoacetyl-[acp] + NADPH + H+ (R04533, EC 1.1.1.100). Catalysed by 3-oxoacyl-[acyl-carrier protein] reductase: BSL82_11740, BSL82_11900, BSL82_14185, BSL82_15070.
Step 3: (3R)-3-Hydroxybutanoyl-[acyl-carrier protein] <=> But-2-enoyl-[acyl-carrier protein]. (3R)-3-Hydroxybutanoyl-[acyl-carrier protein] <=> But-2-enoyl-[acyl-carrier protein] + H2O (R04428, EC 4.2.1.59). Catalysed by 3-hydroxyacyl-[acyl-carrier-protein] dehydratase: BSL82_05465.
Step 4: But-2-enoyl-[acyl-carrier protein] <=> Butyryl-[acp]. Butyryl-[acp] + NAD+ <=> But-2-enoyl-[acyl-carrier protein] + NADH + H+ (R04429, EC 1.3.1.9). Catalysed by enoyl-[acyl-carrier protein] reductase I: BSL82_00275. Alternatively: Butyryl-[acp] + NADP+ <=> But-2-enoyl-[acyl-carrier protein] + NADPH + H+ (R04430, EC 1.3.1.10). Catalysed by enoyl-[acyl-carrier protein] reductase I: BSL82_00275.
Step 5: Butyryl-[acp] + Malonyl-[acyl-carrier protein] <=> 3-Oxohexanoyl-[acp]. Butyryl-[acp] + Malonyl-[acyl-carrier protein] <=> 3-Oxohexanoyl-[acp] + CO2 + Acyl-carrier protein (R04952, EC 2.3.1.179). Catalysed by 3-oxoacyl-[acyl-carrier-protein] synthase II: BSL82_15080.
Step 6: 3-Oxohexanoyl-[acp] <=> (3R)-3-Hydroxyhexanoyl-[acyl-carrier protein]. (3R)-3-Hydroxyhexanoyl-[acyl-carrier protein] + NADP+ <=> 3-Oxohexanoyl-[acp] + NADPH + H+ (R04953, EC 1.1.1.100). Catalysed by 3-oxoacyl-[acyl-carrier protein] reductase: BSL82_11740, BSL82_11900, BSL82_14185, BSL82_15070.
Step 7: (3R)-3-Hydroxyhexanoyl-[acyl-carrier protein] <=> trans-Hex-2-enoyl-[acp]. (3R)-3-Hydroxyhexanoyl-[acyl-carrier protein] <=> trans-Hex-2-enoyl-[acp] + H2O (R04954, EC 4.2.1.59). Catalysed by 3-hydroxyacyl-[acyl-carrier-protein] dehydratase: BSL82_05465.
Step 8: trans-Hex-2-enoyl-[acp] <=> Hexanoyl-[acp]. Hexanoyl-[acp] + NAD+ <=> trans-Hex-2-enoyl-[acp] + NADH + H+ (R04955, EC 1.3.1.9). Catalysed by enoyl-[acyl-carrier protein] reductase I: BSL82_00275. Alternatively: Hexanoyl-[acp] + NADP+ <=> trans-Hex-2-enoyl-[acp] + NADPH + H+ (R04956, EC 1.3.1.10). Catalysed by enoyl-[acyl-carrier protein] reductase I: BSL82_00275.
Step 9: Hexanoyl-[acp] + Malonyl-[acyl-carrier protein] <=> 3-Oxooctanoyl-[acp]. Hexanoyl-[acp] + Malonyl-[acyl-carrier protein] <=> 3-Oxooctanoyl-[acp] + CO2 + Acyl-carrier protein (R04957, EC 2.3.1.179). Catalysed by 3-oxoacyl-[acyl-carrier-protein] synthase II: BSL82_15080.
Step 10: 3-Oxooctanoyl-[acp] <=> (3R)-3-Hydroxyoctanoyl-[acyl-carrier protein]. (3R)-3-Hydroxyoctanoyl-[acyl-carrier protein] + NADP+ <=> 3-Oxooctanoyl-[acp] + NADPH + H+ (R04536, EC 1.1.1.100). Catalysed by 3-oxoacyl-[acyl-carrier protein] reductase: BSL82_11740, BSL82_11900, BSL82_14185, BSL82_15070.
Step 11: (3R)-3-Hydroxyoctanoyl-[acyl-carrier protein] <=> trans-Oct-2-enoyl-[acp]. (3R)-3-Hydroxyoctanoyl-[acyl-carrier protein] <=> trans-Oct-2-enoyl-[acp] + H2O (R04537, EC 4.2.1.59). Catalysed by 3-hydroxyacyl-[acyl-carrier-protein] dehydratase: BSL82_05465.
Step 12: trans-Oct-2-enoyl-[acp] <=> Octanoyl-[acp]. Octanoyl-[acp] + NAD+ <=> trans-Oct-2-enoyl-[acp] + NADH + H+ (R04958, EC 1.3.1.9). Catalysed by enoyl-[acyl-carrier protein] reductase I: BSL82_00275. Alternatively: Octanoyl-[acp] + NADP+ <=> trans-Oct-2-enoyl-[acp] + NADPH + H+ (R04959, EC 1.3.1.10). Catalysed by enoyl-[acyl-carrier protein] reductase I: BSL82_00275.
Step 13: Octanoyl-[acp] + Malonyl-[acyl-carrier protein] <=> 3-Oxodecanoyl-[acp]. Octanoyl-[acp] + Malonyl-[acyl-carrier protein] <=> 3-Oxodecanoyl-[acp] + CO2 + Acyl-carrier protein (R04960, EC 2.3.1.179). Catalysed by 3-oxoacyl-[acyl-carrier-protein] synthase II: BSL82_15080.
Step 14: 3-Oxodecanoyl-[acp] <=> (3R)-3-Hydroxydecanoyl-[acyl-carrier protein]. (3R)-3-Hydroxydecanoyl-[acyl-carrier protein] + NADP+ <=> 3-Oxodecanoyl-[acp] + NADPH (R04534, EC 1.1.1.100). Catalysed by 3-oxoacyl-[acyl-carrier protein] reductase: BSL82_11740, BSL82_11900, BSL82_14185, BSL82_15070.
Step 15: (3R)-3-Hydroxydecanoyl-[acyl-carrier protein] <=> trans-Dec-2-enoyl-[acp]. (3R)-3-Hydroxydecanoyl-[acyl-carrier protein] <=> trans-Dec-2-enoyl-[acp] + H2O (R04535, EC 4.2.1.59). Catalysed by 3-hydroxyacyl-[acyl-carrier-protein] dehydratase: BSL82_05465.
Step 16: trans-Dec-2-enoyl-[acp] <=> Decanoyl-[acp]. Decanoyl-[acp] + NAD+ <=> trans-Dec-2-enoyl-[acp] + NADH + H+ (R04961, EC 1.3.1.9). Catalysed by enoyl-[acyl-carrier protein] reductase I: BSL82_00275. Alternatively: Decanoyl-[acp] + NADP+ <=> trans-Dec-2-enoyl-[acp] + NADPH + H+ (R04962, EC 1.3.1.10). Catalysed by enoyl-[acyl-carrier protein] reductase I: BSL82_00275.
Step 17: Decanoyl-[acp] + Malonyl-[acyl-carrier protein] <=> 3-Oxododecanoyl-[acp]. Decanoyl-[acp] + Malonyl-[acyl-carrier protein] <=> 3-Oxododecanoyl-[acp] + CO2 + Acyl-carrier protein (R04963, EC 2.3.1.179). Catalysed by 3-oxoacyl-[acyl-carrier-protein] synthase II: BSL82_15080.
Step 18: 3-Oxododecanoyl-[acp] <=> (3R)-3-Hydroxydodecanoyl-[acyl-carrier protein]. (3R)-3-Hydroxydodecanoyl-[acyl-carrier protein] + NADP+ <=> 3-Oxododecanoyl-[acp] + NADPH + H+ (R04964, EC 1.1.1.100). Catalysed by 3-oxoacyl-[acyl-carrier protein] reductase: BSL82_11740, BSL82_11900, BSL82_14185, BSL82_15070.
Step 19: (3R)-3-Hydroxydodecanoyl-[acyl-carrier protein] <=> trans-Dodec-2-enoyl-[acp]. (3R)-3-Hydroxydodecanoyl-[acyl-carrier protein] <=> trans-Dodec-2-enoyl-[acp] + H2O (R04965, EC 4.2.1.59). Catalysed by 3-hydroxyacyl-[acyl-carrier-protein] dehydratase: BSL82_05465.
Step 20: trans-Dodec-2-enoyl-[acp] <=> Dodecanoyl-[acyl-carrier protein]. Dodecanoyl-[acyl-carrier protein] + NAD+ <=> trans-Dodec-2-enoyl-[acp] + NADH + H+ (R04724, EC 1.3.1.9). Catalysed by enoyl-[acyl-carrier protein] reductase I: BSL82_00275. Alternatively: Dodecanoyl-[acyl-carrier protein] + NADP+ <=> trans-Dodec-2-enoyl-[acp] + NADPH + H+ (R04725, EC 1.3.1.10). Catalysed by enoyl-[acyl-carrier protein] reductase I: BSL82_00275.
Step 21: Dodecanoyl-[acyl-carrier protein] + Malonyl-[acyl-carrier protein] <=> 3-Oxotetradecanoyl-[acp]. Dodecanoyl-[acyl-carrier protein] + Malonyl-[acyl-carrier protein] <=> 3-Oxotetradecanoyl-[acp] + CO2 + Acyl-carrier protein (R04726, EC 2.3.1.179). Catalysed by 3-oxoacyl-[acyl-carrier-protein] synthase II: BSL82_15080.
Step 22: 3-Oxotetradecanoyl-[acp] <=> (3R)-3-Hydroxytetradecanoyl-[acyl-carrier protein]. (3R)-3-Hydroxytetradecanoyl-[acyl-carrier protein] + NADP+ <=> 3-Oxotetradecanoyl-[acp] + NADPH + H+ (R04566, EC 1.1.1.100). Catalysed by 3-oxoacyl-[acyl-carrier protein] reductase: BSL82_11740, BSL82_11900, BSL82_14185, BSL82_15070.
Step 23: (3R)-3-Hydroxytetradecanoyl-[acyl-carrier protein] <=> trans-Tetradec-2-enoyl-[acp]. (3R)-3-Hydroxytetradecanoyl-[acyl-carrier protein] <=> trans-Tetradec-2-enoyl-[acp] + H2O (R04568, EC 4.2.1.59). Catalysed by 3-hydroxyacyl-[acyl-carrier-protein] dehydratase: BSL82_05465.
Step 24: trans-Tetradec-2-enoyl-[acp] <=> Tetradecanoyl-[acp]. Tetradecanoyl-[acp] + NAD+ <=> trans-Tetradec-2-enoyl-[acp] + NADH + H+ (R04966, EC 1.3.1.9). Catalysed by enoyl-[acyl-carrier protein] reductase I: BSL82_00275. Alternatively: Tetradecanoyl-[acp] + NADP+ <=> trans-Tetradec-2-enoyl-[acp] + NADPH + H+ (R04967, EC 1.3.1.10). Catalysed by enoyl-[acyl-carrier protein] reductase I: BSL82_00275.
Step 25: Tetradecanoyl-[acp] + Malonyl-[acyl-carrier protein] <=> 3-Oxohexadecanoyl-[acp]. Tetradecanoyl-[acp] + Malonyl-[acyl-carrier protein] <=> 3-Oxohexadecanoyl-[acp] + CO2 + Acyl-carrier protein (R04968, EC 2.3.1.179). Catalysed by 3-oxoacyl-[acyl-carrier-protein] synthase II: BSL82_15080.
Step 26: 3-Oxohexadecanoyl-[acp] <=> (3R)-3-Hydroxypalmitoyl-[acyl-carrier protein]. (3R)-3-Hydroxypalmitoyl-[acyl-carrier protein] + NADP+ <=> 3-Oxohexadecanoyl-[acp] + NADPH + H+ (R04543, EC 1.1.1.100). Catalysed by 3-oxoacyl-[acyl-carrier protein] reductase: BSL82_11740, BSL82_11900, BSL82_14185, BSL82_15070.
Step 27: (3R)-3-Hydroxypalmitoyl-[acyl-carrier protein] <=> trans-Hexadec-2-enoyl-[acp]. (3R)-3-Hydroxypalmitoyl-[acyl-carrier protein] <=> trans-Hexadec-2-enoyl-[acp] + H2O (R04544, EC 4.2.1.59). Catalysed by 3-hydroxyacyl-[acyl-carrier-protein] dehydratase: BSL82_05465.
Step 28: trans-Hexadec-2-enoyl-[acp] <=> Hexadecanoyl-[acp]. Hexadecanoyl-[acp] + NAD+ <=> trans-Hexadec-2-enoyl-[acp] + NADH + H+ (R04969, EC 1.3.1.9). Catalysed by enoyl-[acyl-carrier protein] reductase I: BSL82_00275. Alternatively: Hexadecanoyl-[acp] + NADP+ <=> trans-Hexadec-2-enoyl-[acp] + NADPH + H+ (R04970, EC 1.3.1.10). Catalysed by enoyl-[acyl-carrier protein] reductase I: BSL82_00275.

Reaction sequence 2
Step 1: Palmitoyl-CoA <=> trans-Hexadec-2-enoyl-CoA. Palmitoyl-CoA + FAD <=> trans-Hexadec-2-enoyl-CoA + FADH2 (R01279, EC 1.3.8.7). Catalysed by acyl-CoA dehydrogenase: BSL82_08710, BSL82_08865, BSL82_10845, BSL82_11120, BSL82_11690.
Step 2: trans-Hexadec-2-enoyl-CoA <=> (S)-3-Hydroxyhexadecanoyl-CoA. (S)-3-Hydroxyhexadecanoyl-CoA <=> trans-Hexadec-2-enoyl-CoA + H2O (R04738, EC 4.2.1.17). Catalysed by enoyl-CoA hydratase: BSL82_14970.
Step 3: (S)-3-Hydroxyhexadecanoyl-CoA <=> 3-Oxopalmitoyl-CoA. (S)-3-Hydroxyhexadecanoyl-CoA + NAD+ <=> 3-Oxopalmitoyl-CoA + NADH + H+ (R04737, EC 1.1.1.35). Catalysed by 3-hydroxyacyl-CoA dehydrogenase: BSL82_11135.
Step 4: 3-Oxopalmitoyl-CoA <=> Tetradecanoyl-CoA + Acetyl-CoA. Tetradecanoyl-CoA + Acetyl-CoA <=> CoA + 3-Oxopalmitoyl-CoA (R03991, EC 2.3.1.16). Catalysed by acetyl-CoA acyltransferase: BSL82_08720.
Step 5: Tetradecanoyl-CoA <=> trans-Tetradec-2-enoyl-CoA. Tetradecanoyl-CoA + FAD <=> trans-Tetradec-2-enoyl-CoA + FADH2 (R03990, EC 1.3.8.7). Catalysed by acyl-CoA dehydrogenase: BSL82_08710, BSL82_08865, BSL82_10845, BSL82_11120, BSL82_11690.
Step 6: trans-Tetradec-2-enoyl-CoA <=> (S)-3-Hydroxytetradecanoyl-CoA. (S)-3-Hydroxytetradecanoyl-CoA <=> trans-Tetradec-2-enoyl-CoA + H2O (R04740, EC 4.2.1.17). Catalysed by enoyl-CoA hydratase: BSL82_14970.
Step 7: (S)-3-Hydroxytetradecanoyl-CoA <=> 3-Oxotetradecanoyl-CoA. (S)-3-Hydroxytetradecanoyl-CoA + NAD+ <=> 3-Oxotetradecanoyl-CoA + NADH (R04739, EC 1.1.1.35). Catalysed by 3-hydroxyacyl-CoA dehydrogenase: BSL82_11135.
Step 8: 3-Oxotetradecanoyl-CoA <=> Lauroyl-CoA + Acetyl-CoA. Lauroyl-CoA + Acetyl-CoA <=> CoA + 3-Oxotetradecanoyl-CoA (R03858, EC 2.3.1.16). Catalysed by acetyl-CoA acyltransferase: BSL82_08720.
Step 9: Lauroyl-CoA <=> 2-trans-Dodecenoyl-CoA. Lauroyl-CoA + FAD <=> 2-trans-Dodecenoyl-CoA + FADH2 (R03857, EC 1.3.8.7). Catalysed by acyl-CoA dehydrogenase: BSL82_08710, BSL82_08865, BSL82_10845, BSL82_11120, BSL82_11690.
Step 10: 2-trans-Dodecenoyl-CoA <=> (S)-3-Hydroxydodecanoyl-CoA. (S)-3-Hydroxydodecanoyl-CoA <=> 2-trans-Dodecenoyl-CoA + H2O (R04170, EC 4.2.1.17). Catalysed by enoyl-CoA hydratase: BSL82_14970.
Step 11: (S)-3-Hydroxydodecanoyl-CoA <=> 3-Oxododecanoyl-CoA. (S)-3-Hydroxydodecanoyl-CoA + NAD+ <=> 3-Oxododecanoyl-CoA + NADH + H+ (R04741, EC 1.1.1.35). Catalysed by 3-hydroxyacyl-CoA dehydrogenase: BSL82_11135.
Step 12: 3-Oxododecanoyl-CoA <=> Decanoyl-CoA + Acetyl-CoA. Decanoyl-CoA + Acetyl-CoA <=> CoA + 3-Oxododecanoyl-CoA (R04742, EC 2.3.1.16). Catalysed by acetyl-CoA acyltransferase: BSL82_08720.
Step 13: Decanoyl-CoA <=> trans-Dec-2-enoyl-CoA. Decanoyl-CoA + FAD <=> trans-Dec-2-enoyl-CoA + FADH2 (R04754, EC 1.3.8.7). Catalysed by acyl-CoA dehydrogenase: BSL82_08710, BSL82_08865, BSL82_10845, BSL82_11120, BSL82_11690.
Step 14: trans-Dec-2-enoyl-CoA <=> (S)-Hydroxydecanoyl-CoA. (S)-Hydroxydecanoyl-CoA <=> trans-Dec-2-enoyl-CoA + H2O (R04744, EC 4.2.1.17). Catalysed by enoyl-CoA hydratase: BSL82_14970.
Step 15: (S)-Hydroxydecanoyl-CoA <=> 3-Oxodecanoyl-CoA. (S)-Hydroxydecanoyl-CoA + NAD+ <=> 3-Oxodecanoyl-CoA + NADH + H+ (R04743, EC 1.1.1.35). Catalysed by 3-hydroxyacyl-CoA dehydrogenase: BSL82_11135.
Step 16: 3-Oxodecanoyl-CoA <=> Octanoyl-CoA + Acetyl-CoA. Octanoyl-CoA + Acetyl-CoA <=> CoA + 3-Oxodecanoyl-CoA (R03778, EC 2.3.1.16). Catalysed by acetyl-CoA acyltransferase: BSL82_08720.
Step 17: Octanoyl-CoA <=> trans-Oct-2-enoyl-CoA. Octanoyl-CoA + FAD <=> trans-Oct-2-enoyl-CoA + FADH2 (R03777, EC 1.3.8.7). Catalysed by acyl-CoA dehydrogenase: BSL82_08710, BSL82_08865, BSL82_10845, BSL82_11120, BSL82_11690.
Step 18: trans-Oct-2-enoyl-CoA <=> (S)-3-Hydroxyoctanoyl-CoA. (S)-3-Hydroxyoctanoyl-CoA <=> trans-Oct-2-enoyl-CoA + H2O (R04746, EC 4.2.1.17). Catalysed by enoyl-CoA hydratase: BSL82_14970.
Step 19: (S)-3-Hydroxyoctanoyl-CoA <=> 3-Oxooctanoyl-CoA. (S)-3-Hydroxyoctanoyl-CoA + NAD+ <=> 3-Oxooctanoyl-CoA + NADH + H+ (R04745, EC 1.1.1.35). Catalysed by 3-hydroxyacyl-CoA dehydrogenase: BSL82_11135.
Step 20: 3-Oxooctanoyl-CoA <=> Hexanoyl-CoA + Acetyl-CoA. Hexanoyl-CoA + Acetyl-CoA <=> CoA + 3-Oxooctanoyl-CoA (R04747, EC 2.3.1.16). Catalysed by acetyl-CoA acyltransferase: BSL82_08720.
Step 21: Hexanoyl-CoA <=> trans-Hex-2-enoyl-CoA. Hexanoyl-CoA + FAD <=> trans-Hex-2-enoyl-CoA + FADH2 (R04751, EC 1.3.8.7). Catalysed by acyl-CoA dehydrogenase: BSL82_08710, BSL82_08865, BSL82_10845, BSL82_11120, BSL82_11690.
Step 22: trans-Hex-2-enoyl-CoA <=> (S)-Hydroxyhexanoyl-CoA. (S)-Hydroxyhexanoyl-CoA <=> trans-Hex-2-enoyl-CoA + H2O (R04749, EC 4.2.1.17). Catalysed by enoyl-CoA hydratase: BSL82_14970.
Step 23: (S)-Hydroxyhexanoyl-CoA <=> 3-Oxohexanoyl-CoA. (S)-Hydroxyhexanoyl-CoA + NAD+ <=> 3-Oxohexanoyl-CoA + NADH + H+ (R04748, EC 1.1.1.35). Catalysed by 3-hydroxyacyl-CoA dehydrogenase: BSL82_11135.
Step 24: 3-Oxohexanoyl-CoA <=> Butanoyl-CoA + Acetyl-CoA. Acetyl-CoA + Butanoyl-CoA <=> CoA + 3-Oxohexanoyl-CoA (R01177, EC 2.3.1.16, 2.3.1.9). Catalysed by acetyl-CoA C-acetyltransferase: BSL82_00850, BSL82_04630, BSL82_10675, BSL82_11140, BSL82_11605, BSL82_11770, BSL82_17440; acetyl-CoA acyltransferase: BSL82_08720.
Step 25: Butanoyl-CoA <=> Crotonoyl-CoA. Butanoyl-CoA + FAD <=> FADH2 + Crotonoyl-CoA (R01175, EC 1.3.8.7). Catalysed by acyl-CoA dehydrogenase: BSL82_08710, BSL82_08865, BSL82_10845, BSL82_11120, BSL82_11690.
Step 26: Crotonoyl-CoA <=> (S)-3-Hydroxybutanoyl-CoA. (S)-3-Hydroxybutanoyl-CoA <=> Crotonoyl-CoA + H2O (R03026, EC 4.2.1.17). Catalysed by enoyl-CoA hydratase: BSL82_14970.
Step 27: (S)-3-Hydroxybutanoyl-CoA <=> Acetoacetyl-CoA. (S)-3-Hydroxybutanoyl-CoA + NAD+ <=> Acetoacetyl-CoA + NADH + H+ (R01975, EC 1.1.1.35). Catalysed by 3-hydroxyacyl-CoA dehydrogenase: BSL82_11135.
Step 28: Acetoacetyl-CoA <=> Acetyl-CoA. 2 Acetyl-CoA <=> CoA + Acetoacetyl-CoA (R00238, EC 2.3.1.16, 2.3.1.9). Catalysed by acetyl-CoA C-acetyltransferase: BSL82_00850, BSL82_04630, BSL82_10675, BSL82_11140, BSL82_11605, BSL82_11770, BSL82_17440; acetyl-CoA acyltransferase: BSL82_08720.

Reaction sequence 3
Step 1: Catechol <=> 2-Hydroxymuconate semialdehyde. Catechol + Oxygen <=> 2-Hydroxymuconate semialdehyde (R00816, EC 1.13.11.2). Catalysed by catechol 2,3-dioxygenase: BSL82_10430.
Step 2: 2-Hydroxymuconate semialdehyde <=> 2-Hydroxymuconate. 2-Hydroxymuconate semialdehyde + NAD+ + H2O <=> 2-Hydroxymuconate + NADH + H+ (R02762, EC 1.2.1.85). Catalysed by aminomuconate-semialdehyde/2-hydroxymuconate-6-semialdehyde dehydrogenase: BSL82_10460.
Step 3: 2-Hydroxymuconate <=> gamma-Oxalocrotonate (R03966, EC 5.3.2.6). Catalysed by 4-oxalocrotonate tautomerase: BSL82_10445.
Step 4: gamma-Oxalocrotonate <=> 2-Hydroxy-2,4-pentadienoate. gamma-Oxalocrotonate <=> 2-Hydroxy-2,4-pentadienoate + CO2 (R02602, EC 4.1.1.77). Catalysed by 2-oxo-3-hexenedioate decarboxylase: BSL82_10450.
  Alternative to steps 2-4: 2-Hydroxymuconate semialdehyde <=> 2-Hydroxy-2,4-pentadienoate. 2-Hydroxy-2,4-pentadienoate + Formate <=> 2-Hydroxymuconate semialdehyde + H2O (R02604, EC 3.7.1.9). Catalysed by 2-hydroxymuconate-semialdehyde hydrolase: BSL82_11340.
Step 5: 2-Hydroxy-2,4-pentadienoate <=> 4-Hydroxy-2-oxopentanoate. 2-Hydroxy-2,4-pentadienoate + H2O <=> 4-Hydroxy-2-oxopentanoate (R02601, EC 4.2.1.80). Catalysed by 2-keto-4-pentenoate hydratase: BSL82_10320, BSL82_11285; 2-oxopent-4-enoate/cis-2-oxohex-4-enoate hydratase: BSL82_10455.
Step 6: 4-Hydroxy-2-oxopentanoate <=> Pyruvate + Acetaldehyde. Acetaldehyde + Pyruvate <=> 4-Hydroxy-2-oxopentanoate (R00750, EC 4.1.3.39). Catalysed by 4-hydroxy 2-oxovalerate aldolase: BSL82_10330, BSL82_11295; 4-hydroxy-2-oxovalerate/4-hydroxy-2-oxohexanoate aldolase: BSL82_10435.
Step 7: Acetaldehyde <=> Acetyl-CoA. Acetaldehyde + CoA + NAD+ <=> Acetyl-CoA + NADH + H+ (R00228, EC 1.2.1.10). Catalysed by acetaldehyde dehydrogenase: BSL82_10325, BSL82_11290; acetaldehyde/propanal dehydrogenase: BSL82_10440.
Step 8: New starting compound: 4-Methylcatechol <=> 2-Hydroxy-5-methyl-cis,cis-muconic semialdehyde. 4-Methylcatechol + Oxygen <=> 2-Hydroxy-5-methyl-cis,cis-muconic semialdehyde (R05295, EC 1.13.11.2). Catalysed by catechol 2,3-dioxygenase: BSL82_10430.
Step 9: 2-Hydroxy-5-methyl-cis,cis-muconic semialdehyde <=> 2-Hydroxy-5-methyl-cis,cis-muconate. 2-Hydroxy-5-methyl-cis,cis-muconic semialdehyde + NAD+ + H2O <=> 2-Hydroxy-5-methyl-cis,cis-muconate + NADH + H+ (R05353, EC 1.2.1.85). Catalysed by aminomuconate-semialdehyde/2-hydroxymuconate-6-semialdehyde dehydrogenase: BSL82_10460.
Step 10: 2-Hydroxy-5-methyl-cis,cis-muconate <=> 2-Oxo-5-methyl-cis-muconate (R05389, EC 5.3.2.6). Catalysed by 4-oxalocrotonate tautomerase: BSL82_10445.
Step 11: 2-Oxo-5-methyl-cis-muconate <=> 2-Hydroxy-cis-hex-2,4-dienoate. 2-Oxo-5-methyl-cis-muconate <=> 2-Hydroxy-cis-hex-2,4-dienoate + CO2 (R05374, EC 4.1.1.77). Catalysed by 2-oxo-3-hexenedioate decarboxylase: BSL82_10450.
  Alternative to steps 9-11: 2-Hydroxy-5-methyl-cis,cis-muconic semialdehyde <=> 2-Hydroxy-cis-hex-2,4-dienoate. 2-Hydroxy-5-methyl-cis,cis-muconic semialdehyde + H2O <=> Formate + 2-Hydroxy-cis-hex-2,4-dienoate (R05865, EC 3.7.1.9). Catalysed by 2-hydroxymuconate-semialdehyde hydrolase: BSL82_11340.
Step 12: 2-Hydroxy-cis-hex-2,4-dienoate <=> 4-Hydroxy-2-oxohexanoic acid. 2-Hydroxy-cis-hex-2,4-dienoate + H2O <=> 4-Hydroxy-2-oxohexanoic acid (R05864, EC 4.2.1.132). Catalysed by 2-oxopent-4-enoate/cis-2-oxohex-4-enoate hydratase: BSL82_10455.
Step 13: 4-Hydroxy-2-oxohexanoic acid <=> Pyruvate + Propanal. Propanal + Pyruvate <=> 4-Hydroxy-2-oxohexanoic acid (R05298, EC 4.1.3.43). Catalysed by 4-hydroxy-2-oxovalerate/4-hydroxy-2-oxohexanoate aldolase: BSL82_10435.
Step 14: Propanal <=> Propanoyl-CoA. Propanal + NAD+ + CoA <=> Propanoyl-CoA + NADH + H+ (R09097, EC 1.2.1.87). Catalysed by acetaldehyde/propanal dehydrogenase: BSL82_10440.

Reaction sequence 4
Step 1: Malonyl-[acyl-carrier protein] <=> Malonyl-[acp] methyl ester. S-Adenosyl-L-methionine + Malonyl-[acyl-carrier protein] <=> S-Adenosyl-L-homocysteine + Malonyl-[acp] methyl ester (R09543, EC 2.1.1.197). Catalysed by malonyl-CoA O-methyltransferase: BSL82_02600.
Step 2: Malonyl-[acp] methyl ester <=> 3-Ketoglutaryl-[acp] methyl ester. Malonyl-[acp] methyl ester + Malonyl-[acyl-carrier protein] <=> 3-Ketoglutaryl-[acp] methyl ester + CO2 + Acyl-carrier protein (R10115, EC 2.3.1.179). Catalysed by 3-oxoacyl-[acyl-carrier-protein] synthase II: BSL82_15080.
Step 3: 3-Ketoglutaryl-[acp] methyl ester <=> 3-Hydroxyglutaryl-[acp] methyl ester. 3-Ketoglutaryl-[acp] methyl ester + NADPH + H+ <=> 3-Hydroxyglutaryl-[acp] methyl ester + NADP+ (R10116, EC 1.1.1.100). Catalysed by 3-oxoacyl-[acyl-carrier protein] reductase: BSL82_11740, BSL82_11900, BSL82_14185, BSL82_15070.
Step 4: 3-Hydroxyglutaryl-[acp] methyl ester <=> Enoylglutaryl-[acp] methyl ester. 3-Hydroxyglutaryl-[acp] methyl ester <=> Enoylglutaryl-[acp] methyl ester + H2O (R10117, EC 4.2.1.59). Catalysed by 3-hydroxyacyl-[acyl-carrier-protein] dehydratase: BSL82_05465.
Step 5: Enoylglutaryl-[acp] methyl ester <=> Glutaryl-[acp] methyl ester. Enoylglutaryl-[acp] methyl ester + NADPH + H+ <=> Glutaryl-[acp] methyl ester + NADP+ (R10118, EC 1.3.1.10). Catalysed by enoyl-[acyl-carrier protein] reductase I: BSL82_00275.
Step 6: Glutaryl-[acp] methyl ester <=> 3-Ketopimeloyl-[acp] methyl ester. Glutaryl-[acp] methyl ester + Malonyl-[acyl-carrier protein] <=> 3-Ketopimeloyl-[acp] methyl ester + CO2 + Acyl-carrier protein (R10119, EC 2.3.1.179). Catalysed by 3-oxoacyl-[acyl-carrier-protein] synthase II: BSL82_15080.
Step 7: 3-Ketopimeloyl-[acp] methyl ester <=> 3-Hydroxypimeloyl-[acp] methyl ester. 3-Ketopimeloyl-[acp] methyl ester + NADPH + H+ <=> 3-Hydroxypimeloyl-[acp] methyl ester + NADP+ (R10120, EC 1.1.1.100). Catalysed by 3-oxoacyl-[acyl-carrier protein] reductase: BSL82_11740, BSL82_11900, BSL82_14185, BSL82_15070.
Step 8: 3-Hydroxypimeloyl-[acp] methyl ester <=> Enoylpimeloyl-[acp] methyl ester. 3-Hydroxypimeloyl-[acp] methyl ester <=> Enoylpimeloyl-[acp] methyl ester + H2O (R10121, EC 4.2.1.59). Catalysed by 3-hydroxyacyl-[acyl-carrier-protein] dehydratase: BSL82_05465.
Step 9: Enoylpimeloyl-[acp] methyl ester <=> Pimeloyl-[acyl-carrier protein] methyl ester. Enoylpimeloyl-[acp] methyl ester + NADPH + H+ <=> Pimeloyl-[acyl-carrier protein] methyl ester + NADP+ (R10122, EC 1.3.1.10). Catalysed by enoyl-[acyl-carrier protein] reductase I: BSL82_00275.
Step 10: Pimeloyl-[acyl-carrier protein] methyl ester <=> Pimeloyl-[acyl-carrier protein]. Pimeloyl-[acyl-carrier protein] methyl ester + H2O <=> Pimeloyl-[acyl-carrier protein] + Methanol (R09725, EC 3.1.1.85). Catalysed by pimeloyl-[acyl-carrier protein] methyl ester esterase: BSL82_02605.

Reaction sequence 5
Step 1: GTP <=> 2,5-Diamino-6-(5-phospho-D-ribosylamino)pyrimidin-4(3H)-one. GTP + 4 H2O <=> Formate + 2,5-Diamino-6-(5-phospho-D-ribosylamino)pyrimidin-4(3H)-one + 2 Orthophosphate (R00425, EC 3.5.4.25). Catalysed by GTP cyclohydrolase II: BSL82_12935; 3,4-dihydroxy 2-butanone 4-phosphate synthase / GTP cyclohydrolase II: BSL82_10470, BSL82_16465.
Step 2: 2,5-Diamino-6-(5-phospho-D-ribosylamino)pyrimidin-4(3H)-one <=> 5-Amino-6-(5'-phosphoribosylamino)uracil. 2,5-Diamino-6-(5-phospho-D-ribosylamino)pyrimidin-4(3H)-one + H2O <=> 5-Amino-6-(5'-phosphoribosylamino)uracil + Ammonia (R03459, EC 3.5.4.26). Catalysed by diaminohydroxyphosphoribosylaminopyrimidine deaminase / 5-amino-6-(5-phosphoribosylamino)uracil reductase: BSL82_16475.
Step 3: 5-Amino-6-(5'-phosphoribosylamino)uracil <=> 5-Amino-6-(5'-phospho-D-ribitylamino)uracil. 5-Amino-6-(5'-phospho-D-ribitylamino)uracil + NADP+ <=> 5-Amino-6-(5'-phosphoribosylamino)uracil + NADPH + H+ (R03458, EC 1.1.1.193). Catalysed by diaminohydroxyphosphoribosylaminopyrimidine deaminase / 5-amino-6-(5-phosphoribosylamino)uracil reductase: BSL82_16475.
Step 4: 5-Amino-6-(5'-phospho-D-ribitylamino)uracil <=> 5-Amino-6-(1-D-ribitylamino)uracil. 5-Amino-6-(5'-phospho-D-ribitylamino)uracil + H2O <=> 5-Amino-6-(1-D-ribitylamino)uracil + Orthophosphate (R07280, EC 3.1.3.104). Catalysed by FMN hydrolase / 5-amino-6-(5-phospho-D-ribitylamino)uracil phosphatase: BSL82_01575.
Step 5: New starting compound: D-Ribulose 5-phosphate <=> L-3,4-Dihydroxybutan-2-one 4-phosphate. D-Ribulose 5-phosphate <=> L-3,4-Dihydroxybutan-2-one 4-phosphate + Formate (R07281, EC 4.1.99.12). Catalysed by 3,4-dihydroxy 2-butanone 4-phosphate synthase / GTP cyclohydrolase II: BSL82_10470, BSL82_16465.
Step 6: 5-Amino-6-(1-D-ribitylamino)uracil + L-3,4-Dihydroxybutan-2-one 4-phosphate <=> 6,7-Dimethyl-8-(D-ribityl)lumazine. 5-Amino-6-(1-D-ribitylamino)uracil + L-3,4-Dihydroxybutan-2-one 4-phosphate <=> 6,7-Dimethyl-8-(D-ribityl)lumazine + 2 H2O + Orthophosphate (R04457, EC 2.5.1.78). Catalysed by 6,7-dimethyl-8-ribityllumazine synthase: BSL82_16460.
Step 7: 6,7-Dimethyl-8-(D-ribityl)lumazine <=> Riboflavin. 2 6,7-Dimethyl-8-(D-ribityl)lumazine <=> Riboflavin + 5-Amino-6-(1-D-ribitylamino)uracil (R00066, EC 2.5.1.9). Catalysed by riboflavin synthase: BSL82_16470.
Step 8: Riboflavin <=> FMN. ATP + Riboflavin <=> ADP + FMN (R00549, EC 2.7.1.26). Catalysed by riboflavin kinase / FMN adenylyltransferase: BSL82_12560.
Step 9: FMN <=> FAD. ATP + FMN <=> Diphosphate + FAD (R00161, EC 2.7.7.2). Catalysed by riboflavin kinase / FMN adenylyltransferase: BSL82_12560.

Reaction sequence 6
Step 1: ADP <=> dADP. dADP + Thioredoxin disulfide + H2O <=> Thioredoxin + ADP (R02017, EC 1.17.4.1). Catalysed by ribonucleoside-diphosphate reductase alpha chain: BSL82_01585, BSL82_03580; ribonucleoside-diphosphate reductase beta chain: BSL82_01565.
Step 2: dADP <=> dATP. ATP + dADP <=> ADP + dATP (R01137, EC 2.7.4.6). Catalysed by nucleoside-diphosphate kinase: BSL82_01955.
Step 3: New starting compound: GDP <=> dGDP. dGDP + Thioredoxin disulfide + H2O <=> GDP + Thioredoxin (R02019, EC 1.17.4.1). Catalysed by ribonucleoside-diphosphate reductase alpha chain: BSL82_01585, BSL82_03580; ribonucleoside-diphosphate reductase beta chain: BSL82_01565.
Step 4: dGDP <=> dGTP. ATP + dGDP <=> ADP + dGTP (R01857, EC 2.7.4.6). Catalysed by nucleoside-diphosphate kinase: BSL82_01955.
Step 5: New starting compound: CDP <=> dCDP. dCDP + Thioredoxin disulfide + H2O <=> Thioredoxin + CDP (R02024, EC 1.17.4.1). Catalysed by ribonucleoside-diphosphate reductase alpha chain: BSL82_01585, BSL82_03580; ribonucleoside-diphosphate reductase beta chain: BSL82_01565.
Step 6: dCDP <=> dCTP. ATP + dCDP <=> ADP + dCTP (R02326, EC 2.7.4.6). Catalysed by nucleoside-diphosphate kinase: BSL82_01955.
Step 7: New starting compound: UDP <=> dUDP. dUDP + Thioredoxin disulfide + H2O <=> Thioredoxin + UDP (R02018, EC 1.17.4.1). Catalysed by ribonucleoside-diphosphate reductase alpha chain: BSL82_01585, BSL82_03580; ribonucleoside-diphosphate reductase beta chain: BSL82_01565.
Step 8: dUDP <=> dUTP. ATP + dUDP <=> ADP + dUTP (R02331, EC 2.7.4.6). Catalysed by nucleoside-diphosphate kinase: BSL82_01955.

Reaction sequence 7
Step 1: Phosphoenolpyruvate + D-Erythrose 4-phosphate <=> 2-Dehydro-3-deoxy-D-arabino-heptonate 7-phosphate. Phosphoenolpyruvate + D-Erythrose 4-phosphate + H2O <=> 2-Dehydro-3-deoxy-D-arabino-heptonate 7-phosphate + Orthophosphate (R01826, EC 2.5.1.54). Catalysed by 3-deoxy-7-phosphoheptulonate synthase: BSL82_09955.
Step 2: 2-Dehydro-3-deoxy-D-arabino-heptonate 7-phosphate <=> 3-Dehydroquinate. 2-Dehydro-3-deoxy-D-arabino-heptonate 7-phosphate <=> 3-Dehydroquinate + Orthophosphate (R03083, EC 4.2.3.4). Catalysed by 3-dehydroquinate synthase: BSL82_09810.
Step 3: 3-Dehydroquinate <=> 3-Dehydroshikimate. 3-Dehydroquinate <=> 3-Dehydroshikimate + H2O (R03084, EC 4.2.1.10). Catalysed by 3-dehydroquinate dehydratase II: BSL82_16420.
Step 4: 3-Dehydroshikimate <=> Shikimate. Shikimate + NADP+ <=> 3-Dehydroshikimate + NADPH + H+ (R02413, EC 1.1.1.25). Catalysed by shikimate dehydrogenase: BSL82_12805.
Step 5: Shikimate <=> Shikimate 3-phosphate. ATP + Shikimate <=> ADP + Shikimate 3-phosphate (R02412, EC 2.7.1.71). Catalysed by shikimate kinase: BSL82_09805.
Step 6: Shikimate 3-phosphate <=> 5-O-(1-Carboxyvinyl)-3-phosphoshikimate. Phosphoenolpyruvate + Shikimate 3-phosphate <=> Orthophosphate + 5-O-(1-Carboxyvinyl)-3-phosphoshikimate (R03460, EC 2.5.1.19). Catalysed by 3-phosphoshikimate 1-carboxyvinyltransferase: BSL82_15560.
Step 7: 5-O-(1-Carboxyvinyl)-3-phosphoshikimate <=> Chorismate. 5-O-(1-Carboxyvinyl)-3-phosphoshikimate <=> Chorismate + Orthophosphate (R01714, EC 4.2.3.5). Catalysed by chorismate synthase: BSL82_00280.

Reaction sequence 8 (genes listed for only part of it)
Step 1: trans-Cinnamate <=> cis-3-(3-Carboxyethenyl)-3,5-cyclohexadiene-1,2-diol. trans-Cinnamate + Oxygen + NADH + H+ <=> cis-3-(3-Carboxyethenyl)-3,5-cyclohexadiene-1,2-diol + NAD+ (R06783, EC 1.14.12.19). Catalysed by 3-phenylpropionate/trans-cinnamate dioxygenase ferredoxin reductase component: BSL82_02465, BSL82_17575; 3-phenylpropionate/trans-cinnamate dioxygenase ferredoxin component: BSL82_04545, BSL82_08665, BSL82_14325.
Step 2: cis-3-(3-Carboxyethenyl)-3,5-cyclohexadiene-1,2-diol <=> trans-2,3-Dihydroxycinnamate. Reaction R06785. No gene is listed for this step.

This pathway is Metabolic pathways - Tardibacter chloracetimidivorans.
KEGG pathway sphj01100
Class: Pathway map
